A KEGG organism pathway
Organism: Salvelinus namaycush (lake trout) (Eukaryotes > Animals > Fishes > other Teleostei) (part 2 of 3)
Derived from the reference map by orthology, which does not show that the pathway is active here.

Further reactions
  Oxaloacetate <=> Phosphoenolpyruvate. GTP + Oxaloacetate <=> GDP + Phosphoenolpyruvate + CO2 (R00431, EC 4.1.1.32). Catalysed by phosphoenolpyruvate carboxykinase (GTP): 120028089, 120051050, pck1 (120064490).
  Oxaloacetate <=> Phosphoenolpyruvate. ITP + Oxaloacetate <=> IDP + Phosphoenolpyruvate + CO2 (R00726, EC 4.1.1.32). Catalysed by phosphoenolpyruvate carboxykinase (GTP): 120028089, 120051050, pck1.
  Sinapyl alcohol <=> Syringyl lignin (R03919, EC 1.11.1.7). Catalysed by peroxiredoxin 6: 120052553, 120056037.
  3,4-Dihydroxy-L-phenylalanine <=> Dopamine. 3,4-Dihydroxy-L-phenylalanine <=> Dopamine + CO2 (R02080, EC 4.1.1.28). Catalysed by aromatic-L-amino-acid/L-tryptophan decarboxylase: 120030894, 120047661.
  Dopamine <=> 3,4-Dihydroxyphenylacetaldehyde. Dopamine + H2O + Oxygen <=> 3,4-Dihydroxyphenylacetaldehyde + Ammonia + Hydrogen peroxide (R04300, EC 1.4.3.21, 1.4.3.4). Catalysed by monoamine oxidase: 120058520, maoa (120063987); primary-amine oxidase: 120034135, 120037287, 120037356.
  L-Tyrosine <=> 3-(4-Hydroxyphenyl)pyruvate. L-Tyrosine + H2O + Oxygen <=> 3-(4-Hydroxyphenyl)pyruvate + Ammonia + Hydrogen peroxide (R00729, EC 1.4.3.2). Catalysed by L-amino-acid oxidase: 120018275, il4i1 (120029032), 120066129.
  L-Tyrosine <=> 3,4-Dihydroxy-L-phenylalanine. L-Tyrosine + Oxygen <=> 3,4-Dihydroxy-L-phenylalanine + H2O (R00731, EC 1.14.18.1). Catalysed by tyrosinase: 120022663, 120027332, tyr (120028905).
  L-Tyrosine <=> 3-(4-Hydroxyphenyl)pyruvate. L-Tyrosine + 2-Oxoglutarate <=> 3-(4-Hydroxyphenyl)pyruvate + L-Glutamate (R00734, EC 2.6.1.1, 2.6.1.5). Catalysed by tyrosine aminotransferase: tat, 120066208; aspartate aminotransferase, cytoplasmic: 120029511, 120032643, 120032824, got1, got1l1; aspartate aminotransferase, mitochondrial: 120024864, 120047598, 120053922, got2a.
  L-Tyrosine <=> Tyramine. L-Tyrosine <=> Tyramine + CO2 (R00736, EC 4.1.1.28). Catalysed by aromatic-L-amino-acid/L-tryptophan decarboxylase: 120030894, 120047661.
  Tyramine <=> Dopamine. Tyramine + Oxygen + NADH + H+ <=> Dopamine + NAD+ + H2O (R02383, EC 1.14.18.1). Catalysed by tyrosinase: 120022663, 120027332, tyr.
  L-Tyrosine <=> 3,4-Dihydroxy-L-phenylalanine. L-Tyrosine + Tetrahydrobiopterin + Oxygen <=> 3,4-Dihydroxy-L-phenylalanine + 4a-Hydroxytetrahydrobiopterin (R07212, EC 1.14.16.2). Catalysed by tyrosine 3-monooxygenase: 120049945, th (120066029).
  Coniferyl alcohol <=> Guaiacyl lignin (R02596, EC 1.11.1.7). Catalysed by peroxiredoxin 6: 120052553, 120056037.
  4-Coumaryl alcohol <=> p-Hydroxyphenyl lignin (R04007, EC 1.11.1.7). Catalysed by peroxiredoxin 6: 120052553, 120056037.
  Dimethylallyl diphosphate <=> tRNA containing 6-isopentenyladenosine. Dimethylallyl diphosphate + tRNA adenine <=> Diphosphate + tRNA containing 6-isopentenyladenosine (R01122, EC 2.5.1.75). Catalysed by tRNA dimethylallyltransferase: trit1 (120021992).
  Menaquinone <=> Menaquinol. Menaquinone + H+ + NADH <=> Menaquinol + NAD+ (R02964, EC 1.6.5.2). Catalysed by NAD(P)H dehydrogenase (quinone): nqo1 (120025181).
  Menaquinol <=> 2,3-Epoxymenaquinone. 2,3-Epoxymenaquinone + Gla protein + H2O <=> Menaquinol + Gla protein precursor + CO2 + Oxygen (R09991, EC 4.1.1.90). Catalysed by vitamin K-dependent gamma-carboxylase: ggcx (120021309).
  Menaquinone <=> 2,3-Epoxymenaquinone. 2,3-Epoxymenaquinone + Dithiothreitol <=> Menaquinone + Oxidized dithiothreitol + H2O (R09992, EC 1.17.4.4). Catalysed by vitamin-K-epoxide reductase (warfarin-sensitive): vkorc1 (120017939), 120032726, 120056816.
  Phylloquinol <=> Phylloquinone. Phylloquinone + NADH + H+ <=> Phylloquinol + NAD+ (R03816, EC 1.6.5.2). Catalysed by NAD(P)H dehydrogenase (quinone): nqo1.
  Phylloquinone <=> Vitamin K1 epoxide. Phylloquinone + Oxidized dithiothreitol + H2O <=> Vitamin K1 epoxide + Dithiothreitol (R03511, EC 1.17.4.4). Catalysed by vitamin-K-epoxide reductase (warfarin-sensitive): vkorc1, 120032726, 120056816.
  Phylloquinol <=> Vitamin K1 epoxide. Gla protein + Vitamin K1 epoxide + H2O <=> Gla protein precursor + Phylloquinol + CO2 + Oxygen (R05144, EC 4.1.1.90). Catalysed by vitamin K-dependent gamma-carboxylase: ggcx.
  L-Histidine <=> Histamine. L-Histidine <=> Histamine + CO2 (R01167, EC 4.1.1.22). Catalysed by histidine decarboxylase: 120036179, 120037157.
  2-Oxoglutarate <=> Succinyl-CoA. 2-Oxoglutarate + CoA + NAD+ <=> Succinyl-CoA + CO2 + NADH + H+ (R08549, EC 1.2.1.105). Catalysed by 2-oxoglutarate dehydrogenase E1 component: 120020919, ogdhb (120026215), ogdha (120044986), 120063024; dihydrolipoyl dehydrogenase: 120052383, 120066133; 2-oxoglutarate dehydrogenase E2 component (dihydrolipoamide succinyltransferase): 120023540, 120036270, 120038698, 120060300.
  L-Glutamate <=> L-Glutamyl 5-phosphate. ATP + L-Glutamate <=> ADP + L-Glutamyl 5-phosphate (R00239, EC 2.7.2.11). Catalysed by delta-1-pyrroline-5-carboxylate synthetase: 120029760, 120045780, 120046431.
  L-Glutamate <=> N-Acetyl-L-glutamate. Acetyl-CoA + L-Glutamate <=> CoA + N-Acetyl-L-glutamate (R00259, EC 2.3.1.1). Catalysed by N-acetylglutamate synthase: nags (120034444).
  Uroporphyrinogen I <=> Coproporphyrinogen I. Uroporphyrinogen I <=> Coproporphyrinogen I + 4 CO2 (R04972, EC 4.1.1.37). Catalysed by uroporphyrinogen decarboxylase: 120019985, 120055538.
  Coproporphyrinogen III <=> Coproporphyrin III. Coproporphyrinogen III + 3 Oxygen <=> Coproporphyrin III + 3 Hydrogen peroxide (R04178, EC 1.3.3.15). Catalysed by protoporphyrinogen/coproporphyrinogen III oxidase: 120031259, 120048538.
  Heme <=> Biliverdin. Heme + 3 [Reduced NADPH---hemoprotein reductase] + 3 Oxygen <=> Biliverdin + CO + Fe2+ + 3 [Oxidized NADPH---hemoprotein reductase] + 3 H2O (R00311, EC 1.14.14.18). Catalysed by heme oxygenase 1: 120032519, 120034470, 120044609; heme oxygenase 2: hmox2a (120027870), 120044830, 120044836.
  Heme <=> Heme O. Heme + H2O + trans,trans-Farnesyl diphosphate <=> Heme O + Diphosphate (R07411, EC 2.5.1.141). Catalysed by heme o synthase: cox10 (120029872).
  Heme O <=> Heme A. Heme O + H2O + 2 Acceptor <=> Heme A + 2 Reduced acceptor (R07412, EC 1.17.99.9). Catalysed by heme a synthase: cox15 (120046449).
  3-Phospho-D-glycerate <=> 3-Phospho-D-glyceroyl phosphate. ATP + 3-Phospho-D-glycerate <=> ADP + 3-Phospho-D-glyceroyl phosphate (R01512, EC 2.7.2.3). Catalysed by phosphoglycerate kinase: 120030645, 120057029.
  3-Phospho-D-glycerate <=> 3-Phosphonooxypyruvate. 3-Phospho-D-glycerate + NAD+ <=> 3-Phosphonooxypyruvate + NADH + H+ (R01513, EC 1.1.1.95). Catalysed by D-3-phosphoglycerate dehydrogenase / 2-oxoglutarate reductase: 120058241, 120063832.
  L-Serine <=> Pyruvate. L-Serine <=> Pyruvate + Ammonia (R00220, EC 4.3.1.17, 4.3.1.19). Catalysed by threonine dehydratase: 120045852; L-serine/L-threonine ammonia-lyase: 120051212, sdsl (120060424), 120062650.
  L-Serine <=> O-Phospho-L-serine. O-Phospho-L-serine + H2O <=> L-Serine + Orthophosphate (R00582, EC 3.1.3.3). Catalysed by phosphoserine phosphatase: 120018764, 120028356.
  O-Phospho-L-serine <=> 3-Phosphonooxypyruvate. O-Phospho-L-serine + 2-Oxoglutarate <=> 3-Phosphonooxypyruvate + L-Glutamate (R04173, EC 2.6.1.52). Catalysed by phosphoserine aminotransferase: psat1 (120035334).
  L-Serine <=> L-Cysteine. L-Serine + Hydrogen sulfide <=> L-Cysteine + H2O (R00891, EC 4.2.1.22). Catalysed by cystathionine beta-synthase: 120051527, 120051537, 120058470, 120064180.
  L-Serine <=> L-Cystathionine. L-Serine + L-Homocysteine <=> L-Cystathionine + H2O (R01290, EC 4.2.1.22). Catalysed by cystathionine beta-synthase: 120051527, 120051537, 120058470, 120064180.
  L-Cystathionine <=> L-Cysteine. L-Cystathionine + H2O <=> L-Cysteine + Ammonia + 2-Oxobutanoate (R01001, EC 4.4.1.1). Catalysed by cystathionine gamma-lyase: 120053747, 120054707.
  L-Cystathionine <=> L-Homocysteine. L-Cystathionine + H2O <=> L-Homocysteine + Ammonia + Pyruvate (R01286, EC 4.4.1.13). Catalysed by kynurenine---oxoglutarate transaminase / cysteine-S-conjugate beta-lyase / glutamine---phenylpyruvate transaminase: kyat1 (120025802), 120055094.
  2-Oxo-5-methylthiopentanoic acid <=> Homomethionine. 2-Oxo-5-methylthiopentanoic acid + L-Amino acid <=> Homomethionine + 2-Oxo acid (R08622, EC 2.6.1.-). Catalysed by branched-chain amino acid aminotransferase: bcat1, 120034397, 120040237.
  L-Homocysteine <=> L-Methionine. Betaine + L-Homocysteine <=> N,N-Dimethylglycine + L-Methionine (R02821, EC 2.1.1.5). Catalysed by betaine-homocysteine S-methyltransferase: 120021263, 120025679.
  L-Homocysteine <=> L-Methionine. S-Methyl-L-methionine + L-Homocysteine <=> 2 L-Methionine (R11063, EC 2.1.1.10). Catalysed by homocysteine S-methyltransferase: zgc:172121 (120053593).
  D-Glycerate <=> 2-Phospho-D-glycerate. D-Glycerate + ATP <=> 2-Phospho-D-glycerate + ADP (R08572, EC 2.7.1.165). Catalysed by glycerate 2-kinase: glyctk (120059058).
  2-Phospho-D-glycerate <=> Phosphoenolpyruvate. 2-Phospho-D-glycerate <=> Phosphoenolpyruvate + H2O (R00658, EC 4.2.1.11). Catalysed by enolase 1/2/3: 120022189, 120027509, 120048607, 120048719, 120049534, eno1a (120059036), 120061507, eno1b (120062710); enolase 4: eno4 (120045868).
  2-Phospho-D-glycerate <=> 3-Phospho-D-glycerate (R01518, EC 5.4.2.11). Catalysed by 2,3-bisphosphoglycerate-dependent phosphoglycerate mutase: 120021699, 120026353, 120029856, 120032792, 120032861, 120046699; bisphosphoglycerate/phosphoglycerate mutase: 120053540, 120066779.
  Ammonia <=> L-Glutamine. L-Glutamine + H2O <=> L-Glutamate + Ammonia (R00256, EC 3.5.1.2, 6.3.5.5). Catalysed by glutaminase: 120033183, 120050727, 120058071, 120058214, 120059475, 120061297, 120065516, glsl (120066390); carbamoyl-phosphate synthase / aspartate carbamoyltransferase / dihydroorotase: 120019759, 120024029.
  L-Proline <=> (S)-1-Pyrroline-5-carboxylate. L-Proline + NAD+ <=> (S)-1-Pyrroline-5-carboxylate + NADH + H+ (R01248, EC 1.5.1.2). Catalysed by pyrroline-5-carboxylate reductase: 120019180, pycr1a (120041713), pycr3 (120055005).
  L-Proline <=> (S)-1-Pyrroline-5-carboxylate. L-Proline + NADP+ <=> (S)-1-Pyrroline-5-carboxylate + NADPH + H+ (R01251, EC 1.5.1.2). Catalysed by pyrroline-5-carboxylate reductase: 120019180, pycr1a, pycr3.
  L-Proline <=> (S)-1-Pyrroline-5-carboxylate. L-Proline + Quinone <=> (S)-1-Pyrroline-5-carboxylate + Hydroquinone (R01253, EC 1.5.5.2). Catalysed by proline dehydrogenase: 120025857, 120045014, 120055268.
  ATP + Glycerol <=> ADP + sn-Glycerol 3-phosphate (R00847, EC 2.7.1.30). Catalysed by glycerol kinase: 120033117, 120033119, 120058544.
  ATP + Glycerone <=> ADP + Glycerone phosphate (R01011, EC 2.7.1.29). Catalysed by triose/dihydroxyacetone kinase / FAD-AMP lyase (cyclizing): tkfc (120042750).
  ADP <=> ATP. ATP + H2O <=> ADP + Orthophosphate (R00086, EC 3.6.1.15, 3.6.1.5, 3.6.1.-). Catalysed by adenosinetriphosphatase: 120063125; apyrase: 120031668, 120047188, 120062834, entpd8 (120065313); nucleoside-triphosphatase: ntpcr (120036283).
  ATP + 1-Acylglycerol <=> ADP + 1-Acyl-sn-glycerol 3-phosphate (R02757, EC 2.7.1.94). Catalysed by acylglycerol kinase: agk (120041986), 120054102.
  Links 1-Acylglycerol and Glycerol. 1-Acylglycerol + H2O <=> Glycerol + Fatty acid (R01351, EC 3.1.1.23). Catalysed by acylglycerol lipase: 120059452, 120060742; abhydrolase domain-containing protein 16A: 120031351, abhd16a (120048497).
  Links Glycerol and D-Glyceraldehyde. Glycerol + NAD+ <=> D-Glyceraldehyde + NADH + H+ (R01036, EC 1.1.1.21). Catalysed by aldehyde reductase: 120049874.
  Links D-Glyceraldehyde and D-Glycerate. D-Glyceraldehyde + NAD+ + H2O <=> D-Glycerate + NADH + H+ (R01752, EC 1.2.1.3). Catalysed by aldehyde dehydrogenase (NAD+): 120031080, aldh16a1, 120039096, 120039100, 120041789, 120048535, aldh3a2b, 120062489; aldehyde dehydrogenase family 9 member A1: aldh9a1a.1, aldh9a1b; aldehyde dehydrogenase family 7 member A1: aldh7a1.
  Links Glycerol and Triacylglycerol. Glycerol + Fatty acid <=> Triacylglycerol (R01350, EC 3.1.1.34). Catalysed by lipoprotein lipase: lpla (120053767), 120054726, 120054727, 120056135.
  Links Triacylglycerol and 1,2-Diacyl-sn-glycerol. Triacylglycerol + H2O <=> 1,2-Diacyl-sn-glycerol + Fatty acid (R02250, EC 3.1.1.3). Catalysed by bile salt-stimulated lipase: 120021541, 120025932; patatin-like phospholipase domain-containing protein 3: 120031825, 120032052, 120032320, 120050029, 120050030; patatin-like phospholipase domain-containing protein 2: pnpla2 (120052317), 120066504; hepatic triacylglycerol lipase: 120047264; endothelial lipase: 120061024, 120063460.
  1,2-Diacyl-sn-glycerol <=> Phosphatidate. Phosphatidate + H2O <=> 1,2-Diacyl-sn-glycerol + Orthophosphate (R02239, EC 3.1.3.4). Catalysed by phospholipid phosphatase: 120020040, 120025489, 120033554, 120038717, 120039926, 120040861, 120044516, 120044928, 120051357, 120051805, plpp3 (120052563), 120054790, 120054902, 120055999, 120063388; phosphatidate phosphatase LPIN: 120023754, 120028030, 120051151, 120060219, 120064157, 120065396; diacylglycerol diphosphate phosphatase / phosphatidate phosphatase: plpp4 (120017358), 120045823, 120054917, plpp5 (120065291).
  Phosphatidylserine <=> Phosphatidylethanolamine. Phosphatidylserine <=> Phosphatidylethanolamine + CO2 (R02055, EC 4.1.1.65). Catalysed by phosphatidylserine decarboxylase: 120021326, 120025934.
  Phosphatidylethanolamine <=> Phosphatidate. Phosphatidylethanolamine + H2O <=> Ethanolamine + Phosphatidate (R02051, EC 3.1.4.4). Catalysed by phospholipase D1/2: 120027840, 120033304, 120045146, 120051371, 120057116, si:ch211-168k14.2 (120057722); phospholipase D3/4: 120018385, 120023648, pld3 (120028725), 120059854.
  Phosphatidate <=> CDP-diacylglycerol. CTP + Phosphatidate <=> Diphosphate + CDP-diacylglycerol (R01799, EC 2.7.7.41). Catalysed by phosphatidate cytidylyltransferase: 120038826, 120062778, cds1 (120063456).
  Phosphatidylcholine <=> Phosphatidate. Phosphatidylcholine + H2O <=> Phosphatidate + Choline (R01310, EC 3.1.4.4). Catalysed by phospholipase D1/2: 120027840, 120033304, 120045146, 120051371, 120057116, si:ch211-168k14.2; phospholipase D3/4: 120018385, 120023648, pld3, 120059854.
  Phosphatidate <=> 1-Acyl-sn-glycerol 3-phosphate. Phosphatidate + CoA <=> 1-Acyl-sn-glycerol 3-phosphate + Acyl-CoA (R02241, EC 2.3.1.51). Catalysed by lysophosphatidate acyltransferase: 120021752, 120026377; lysocardiolipin and lysophospholipid acyltransferase: lclat1 (120060387); lysophospholipid acyltransferase 1/2: mboat2b (120019617), mboat2a (120023699), 120024617, 120043465, 120047349, 120060186; lysophosphatidic acid acyltransferase / lysophosphatidylinositol acyltransferase: agpat4 (120029588), 120035660, 120041311, 120051233, 120057794, 120058277, 120064132; lysophosphatidiate acyltransferase: 120029735, 120046649.
  1,2-Diacyl-sn-glycerol <=> Phosphatidate. ATP + 1,2-Diacyl-sn-glycerol <=> ADP + Phosphatidate (R02240, EC 2.7.1.107). Catalysed by diacylglycerol kinase (ATP): 120018468, 120024934, 120025701, 120028844, 120031163, 120032064, 120032588, 120035868, 120045774, 120047008, 120048367, si:dkey-172j4.3 (120049048), 120049886, 120057998, dgkg (120058028), 120059252, 120060674, 120062366, 120063946, dgkh (120064342), 120065694, dgkzb (120066076).
  Links Triacylglycerol and 1,2-Diacyl-sn-glycerol. Triacylglycerol + CoA <=> 1,2-Diacyl-sn-glycerol + Acyl-CoA (R02251, EC 2.3.1.20). Catalysed by diacylglycerol O-acyltransferase 1: 120022261, dgat1a (120027397), 120048828, 120065825; diacylglycerol O-acyltransferase 2: 120018018, 120025469, 120041785, dgat2 (120045187), 120057077, mogat3b (120057118).
  Phosphatidylcholine <=> (9Z,12Z,15Z)-Octadecatrienoic acid. Phosphatidylcholine + H2O <=> 1-Acyl-sn-glycero-3-phosphocholine + (9Z,12Z,15Z)-Octadecatrienoic acid (R07859, EC 3.1.1.4). Catalysed by secretory phospholipase A2: 120021898, 120032954, zgc:92162 (120033877), 120034930, 120043014, 120043219, 120043435, pla2g3 (120044801), 120046063, 120062717, 120063184, 120063259, 120066097; phospholipase B1, membrane-associated: plb1 (120019480); cytosolic phospholipase A2: pla2g4f.1 (120017415), 120020039, 120030466, 120051922, 120055022; calcium-independent phospholipase A2: pla2g6 (120057784); HRAS-like suppressor 3: 120021044, plaat1l (120023100), 120047380, 120047381, 120047943, 120062432.
  Phosphatidylcholine <=> (9Z,12Z,15Z)-Octadecatrienoic acid. Phosphatidylcholine + H2O <=> 2-Acyl-sn-glycero-3-phosphocholine + (9Z,12Z,15Z)-Octadecatrienoic acid (R07860, EC 3.1.1.32). Catalysed by HRAS-like suppressor 3: 120021044, plaat1l, 120047380, 120047381, 120047943, 120062432.
  Phosphatidylethanolamine <=> 1,2-Diacyl-sn-glycerol. Phosphatidylethanolamine + H2O <=> 1,2-Diacyl-sn-glycerol + Ethanolamine phosphate (R02052, EC 3.1.4.62). Catalysed by sphingomyelin synthase / ceramide phosphoethanolamine synthase / phosphatidylethanolamine phospholipase C: 120017652, sgms1 (120030069), 120034663, 120034670, 120040811, 120046136; ceramide phosphoethanolamine synthase / phosphatidylethanolamine phospholipase C: 120029738, 120038865, 120046737.
  Phosphatidylethanolamine <=> Phosphatidyl-N-methylethanolamine. S-Adenosyl-L-methionine + Phosphatidylethanolamine <=> S-Adenosyl-L-homocysteine + Phosphatidyl-N-methylethanolamine (R02056, EC 2.1.1.17). Catalysed by phosphatidylethanolamine/phosphatidyl-N-methylethanolamine N-methyltransferase: pemt (120046187).
  Phosphatidyl-N-methylethanolamine <=> Phosphatidyl-N-dimethylethanolamine. S-Adenosyl-L-methionine + Phosphatidyl-N-methylethanolamine <=> S-Adenosyl-L-homocysteine + Phosphatidyl-N-dimethylethanolamine (R03424, EC 2.1.1.71). Catalysed by phosphatidylethanolamine/phosphatidyl-N-methylethanolamine N-methyltransferase: pemt.
  Phosphatidyl-N-dimethylethanolamine <=> Phosphatidylcholine. S-Adenosyl-L-methionine + Phosphatidyl-N-dimethylethanolamine <=> S-Adenosyl-L-homocysteine + Phosphatidylcholine (R01320, EC 2.1.1.71). Catalysed by phosphatidylethanolamine/phosphatidyl-N-methylethanolamine N-methyltransferase: pemt.
  Phosphatidylethanolamine <=> 1,2-Diacyl-sn-glycerol. CDP-ethanolamine + 1,2-Diacyl-sn-glycerol <=> CMP + Phosphatidylethanolamine (R02057, EC 2.7.8.1). Catalysed by choline/ethanolamine phosphotransferase: 120059384, 120060945, 120063142, 120065339.
  Phosphatidylserine <=> Phosphatidylethanolamine. Phosphatidylethanolamine + L-Serine <=> Phosphatidylserine + Ethanolamine (R07376, EC 2.7.8.29). Catalysed by phosphatidylserine synthase 2: ptdss2 (120066030).
  ADP <=> ATP. ATP + NDP <=> ADP + Nucleoside triphosphate (R00331, EC 2.7.4.6). Catalysed by nucleoside-diphosphate kinase: nme6 (120019491), 120024509, nme2a (120029940), 120033576, nme3 (120033600), 120034173, 120044519, 120046101, nme7 (120053610); adenylate/nucleoside-diphosphate kinase: ak9 (120019335).
  L-Ornithine <=> L-Glutamate 5-semialdehyde. L-Ornithine + 2-Oxoglutarate <=> L-Glutamate 5-semialdehyde + L-Glutamate (R00667, EC 2.6.1.13). Catalysed by ornithine--oxo-acid transaminase: oat (120036251).
  L-Glutamate 5-semialdehyde <=> L-Glutamyl 5-phosphate. L-Glutamate 5-semialdehyde + Orthophosphate + NADP+ <=> L-Glutamyl 5-phosphate + NADPH + H+ (R03313, EC 1.2.1.41). Catalysed by delta-1-pyrroline-5-carboxylate synthetase: 120029760, 120045780, 120046431.
  L-Ornithine <=> Putrescine. L-Ornithine <=> Putrescine + CO2 (R00670, EC 4.1.1.17). Catalysed by ornithine decarboxylase: 120023692, 120060379.
  N-Methylputrescine <=> 1-Methylpyrrolinium. N-Methylputrescine + Oxygen + H+ <=> 1-Methylpyrrolinium + Hydrogen peroxide + Ammonia (R04027, EC 1.4.3.21). Catalysed by primary-amine oxidase: 120034135, 120037287, 120037356.
  S-Adenosylmethioninamine + Putrescine <=> Spermidine. S-Adenosylmethioninamine + Putrescine <=> 5'-Methylthioadenosine + Spermidine (R01920, EC 2.5.1.16). Catalysed by spermidine synthase: srm (120059319).
  sn-Glycerol 3-phosphate <=> Glycerone phosphate. sn-Glycerol 3-phosphate + NAD+ <=> Glycerone phosphate + NADH + H+ (R00842, EC 1.1.1.8). Catalysed by glycerol-3-phosphate dehydrogenase (NAD+): 120033428, gpd1l (120041913), 120051301, 120057827, 120059478, 120061299.
  sn-Glycerol 3-phosphate <=> Glycerone phosphate. sn-Glycerol 3-phosphate + FAD <=> Glycerone phosphate + FADH2 (R00848, EC 1.1.5.3). Catalysed by glycerol-3-phosphate dehydrogenase: 120033115, 120033416, 120064023.
  sn-Glycerol 3-phosphate <=> 1-Acyl-sn-glycerol 3-phosphate. sn-Glycerol 3-phosphate + Acyl-CoA <=> 1-Acyl-sn-glycerol 3-phosphate + CoA (R00851, EC 2.3.1.15). Catalysed by glycerol-3-phosphate O-acyltransferase 1/2: gpam (120046298), gpat2 (120062752); glycerol-3-phosphate O-acyltransferase 3/4: 120020385, gpat3 (120025689), 120044246, 120044438, 120044992, 120063238, agpat9l (120063380).
  D-Ribulose 5-phosphate <=> D-Xylulose 5-phosphate (R01529, EC 5.1.3.1). Catalysed by ribulose-phosphate 3-epimerase: rpe (120058437).
  4-Hydroxy-3-polyprenylbenzoate <=> 3,4-Dihydroxy-5-polyprenylbenzoate. 4-Hydroxy-3-polyprenylbenzoate + 2 Reduced [2Fe-2S] ferredoxin + Oxygen + 2 H+ <=> 3,4-Dihydroxy-5-polyprenylbenzoate + 2 Oxidized [2Fe-2S] ferredoxin + H2O (R08770, EC 1.14.15.45). Catalysed by 4-hydroxy-3-polyprenylbenzoate 5-hydroxylase / 2-methoxy-6-polyprenylphenol 4-hydroxylase: coq6 (120023635).
  3,4-Dihydroxy-5-polyprenylbenzoate <=> 3-Methoxy-4-hydroxy-5-polyprenylbenzoate. 3,4-Dihydroxy-5-polyprenylbenzoate + S-Adenosyl-L-methionine <=> 3-Methoxy-4-hydroxy-5-polyprenylbenzoate + S-Adenosyl-L-homocysteine (R08771, EC 2.1.1.114). Catalysed by polyprenyldihydroxybenzoate methyltransferase / 3-demethylubiquinol 3-O-methyltransferase: coq3 (120031501), 120048261.
  3-Methoxy-4-hydroxy-5-polyprenylbenzoate <=> 2-Polyprenyl-6-methoxyphenol. 3-Methoxy-4-hydroxy-5-polyprenylbenzoate <=> 2-Polyprenyl-6-methoxyphenol + CO2 (R08772, EC 4.1.1.130). Catalysed by 4-hydroxy-3-methoxy-5-polyprenylbenzoate decarboxylase: coq4 (120025681).
  2-Polyprenyl-6-methoxyphenol <=> 2-Polyprenyl-6-methoxy-1,4-benzoquinone. 2-Polyprenyl-6-methoxyphenol + Oxygen <=> 2-Polyprenyl-6-methoxy-1,4-benzoquinone + H2O (R08773, EC 1.14.13.-). Catalysed by 4-hydroxy-3-polyprenylbenzoate 5-hydroxylase / 2-methoxy-6-polyprenylphenol 4-hydroxylase: coq6.
  2-Polyprenyl-6-methoxy-1,4-benzoquinone <=> 2-Polyprenyl-3-methyl-6-methoxy-1,4-benzoquinone. 2-Polyprenyl-6-methoxy-1,4-benzoquinone + S-Adenosyl-L-methionine <=> 2-Polyprenyl-3-methyl-6-methoxy-1,4-benzoquinone + S-Adenosyl-L-homocysteine (R08774). Catalysed by 2-methoxy-6-polyprenyl-1,4-benzoquinol methylase: coq5.
  2-Polyprenyl-3-methyl-5-hydroxy-6-methoxy-1,4-benzoquinone <=> Ubiquinone. 2-Polyprenyl-3-methyl-5-hydroxy-6-methoxy-1,4-benzoquinone + S-Adenosyl-L-methionine <=> Ubiquinone + S-Adenosyl-L-homocysteine (R08781, EC 2.1.1.64). Catalysed by polyprenyldihydroxybenzoate methyltransferase / 3-demethylubiquinol 3-O-methyltransferase: coq3, 120048261.
  2-Polyprenyl-3-methyl-6-methoxy-1,4-benzoquinone <=> 2-Polyprenyl-3-methyl-5-hydroxy-6-methoxy-1,4-benzoquinone. 2-Polyprenyl-3-methyl-6-methoxy-1,4-benzoquinone + NADH + Oxygen <=> 2-Polyprenyl-3-methyl-5-hydroxy-6-methoxy-1,4-benzoquinone + NAD+ + H2O (R13408, EC 1.14.13.253). Catalysed by 3-demethoxyubiquinone 3-hydroxylase (NADH): 120027839, 120036278.
  D-Fructose 6-phosphate <=> D-Fructose 1,6-bisphosphate. ATP + D-Fructose 6-phosphate <=> ADP + D-Fructose 1,6-bisphosphate (R00756, EC 2.7.1.11). Catalysed by 6-phosphofructokinase 1: 120020394, pfkmb (120021100), pfkpa (120027845), 120036441, 120055935, 120059103, pfkma (120060620), 120065739.
  D-Fructose 1,6-bisphosphate <=> Glycerone phosphate + D-Glyceraldehyde 3-phosphate (R01068, EC 4.1.2.13). Catalysed by fructose-bisphosphate aldolase, class I: 120018756, aldocb (120021405), 120028781, aldoaa (120033118), 120045567, 120048186, 120052730, 120060583, 120062387.
  D-Glyceraldehyde 3-phosphate <=> Glycerone phosphate (R01015, EC 5.3.1.1). Catalysed by triosephosphate isomerase (TIM): 120027293, 120031133, 120048309.
  D-Glyceraldehyde 3-phosphate <=> 3-Phospho-D-glyceroyl phosphate. D-Glyceraldehyde 3-phosphate + Orthophosphate + NAD+ <=> 3-Phospho-D-glyceroyl phosphate + NADH + H+ (R01061, EC 1.2.1.12). Catalysed by glyceraldehyde 3-phosphate dehydrogenase (phosphorylating): 120022084, 120022686, 120026946, 120027392, 120031045, 120048706; glyceraldehyde-3-phosphate dehydrogenase (phosphorylating), spermatogenic: 120030777, gapdhs (120048544).
  D-Glyceraldehyde 3-phosphate + D-Fructose 6-phosphate <=> D-Erythrose 4-phosphate + D-Xylulose 5-phosphate. D-Fructose 6-phosphate + D-Glyceraldehyde 3-phosphate <=> D-Erythrose 4-phosphate + D-Xylulose 5-phosphate (R01067, EC 2.2.1.1). Catalysed by transketolase: 120026113, 120058975, 120059013, 120061284, 120061506, 120064628.
  D-Glyceraldehyde 3-phosphate + Sedoheptulose 7-phosphate <=> D-Xylulose 5-phosphate + D-Ribose 5-phosphate. Sedoheptulose 7-phosphate + D-Glyceraldehyde 3-phosphate <=> D-Ribose 5-phosphate + D-Xylulose 5-phosphate (R01641, EC 2.2.1.1). Catalysed by transketolase: 120026113, 120058975, 120059013, 120061284, 120061506, 120064628.
  D-Ribose 5-phosphate <=> 5-Phospho-alpha-D-ribose 1-diphosphate. ATP + D-Ribose 5-phosphate <=> AMP + 5-Phospho-alpha-D-ribose 1-diphosphate (R01049, EC 2.7.6.1). Catalysed by ribose-phosphate pyrophosphokinase: 120033758, 120035111, 120045136, 120051309, 120057131, 120062397.
  D-Ribose 5-phosphate <=> D-Ribulose 5-phosphate (R01056, EC 5.3.1.6). Catalysed by ribose 5-phosphate isomerase A: 120043080.
  D-Glyceraldehyde 3-phosphate + Sedoheptulose 7-phosphate <=> D-Erythrose 4-phosphate + D-Fructose 6-phosphate. Sedoheptulose 7-phosphate + D-Glyceraldehyde 3-phosphate <=> D-Erythrose 4-phosphate + D-Fructose 6-phosphate (R08575, EC 2.2.1.2). Catalysed by transaldolase: taldo1 (120049464).
  D-Fructose 6-phosphate <=> D-Fructose 1,6-bisphosphate. D-Fructose 1,6-bisphosphate + H2O <=> D-Fructose 6-phosphate + Orthophosphate (R00762, EC 3.1.3.11). Catalysed by fructose-1,6-bisphosphatase I: 120025937, fbp1a (120039046), 120042224, 120044945.
  L-2-Aminoadipate <=> 2-Oxoadipate. L-2-Aminoadipate + 2-Oxoglutarate <=> 2-Oxoadipate + L-Glutamate (R01939, EC 2.6.1.39). Catalysed by kynurenine/2-aminoadipate aminotransferase: aadat (120049740).
  2-Oxoadipate <=> Glutaryl-CoA. 2-Oxoadipate + CoA + NAD+ <=> Glutaryl-CoA + CO2 + NADH + H+ (R01933, EC 1.2.1.-). Catalysed by dihydrolipoyl dehydrogenase: 120052383, 120066133; 2-oxoglutarate dehydrogenase E2 component (dihydrolipoamide succinyltransferase): 120023540, 120036270, 120038698, 120060300; 2-oxoadipate dehydrogenase E1 component: 120054182, 120066485.
  Glutaryl-CoA <=> Crotonoyl-CoA. Glutaryl-CoA + Electron-transferring flavoprotein <=> Crotonoyl-CoA + Reduced electron-transferring flavoprotein + CO2 (R02488, EC 1.3.8.6). Catalysed by glutaryl-CoA dehydrogenase: gcdha (120032895), 120038403, 120046331.

The pathway described above: Biosynthesis of secondary metabolites - Salvelinus namaycush (lake trout)
KEGG pathway snh01110
